A KEGG organism pathway
Organism: Clostridium scindens (Prokaryotes > Bacteria > Clostridia > Lachnoclostridium)
Derived from the reference map by orthology, which does not show that the pathway is active here.

[Reaction sequence 1]
Step 1: D-Fructose 6-phosphate + D-Glyceraldehyde 3-phosphate <=> D-Erythrose 4-phosphate + D-Xylulose 5-phosphate (R01067, EC 2.2.1.1). Catalysed by transketolase: dxs_1 (HDCHBGLK_00806), tkt_1 (HDCHBGLK_00807), fas2 (HDCHBGLK_00841), dxs_2 (HDCHBGLK_00842), tktA (HDCHBGLK_01315), dxs_3 (HDCHBGLK_01316), tkt_2 (HDCHBGLK_01679).
Step 2: D-Erythrose 4-phosphate + D-Fructose 6-phosphate <=> Sedoheptulose 7-phosphate + D-Glyceraldehyde 3-phosphate. Sedoheptulose 7-phosphate + D-Glyceraldehyde 3-phosphate <=> D-Erythrose 4-phosphate + D-Fructose 6-phosphate (R08575, EC 2.2.1.2). Catalysed by transaldolase: tal (HDCHBGLK_01314).
Step 3: Sedoheptulose 7-phosphate + D-Glyceraldehyde 3-phosphate <=> D-Ribose 5-phosphate + D-Xylulose 5-phosphate (R01641, EC 2.2.1.1). Catalysed by transketolase: dxs_1, tkt_1, fas2, dxs_2, tktA, dxs_3, tkt_2.
Step 4: D-Xylulose 5-phosphate <=> D-Ribulose 5-phosphate. D-Ribulose 5-phosphate <=> D-Xylulose 5-phosphate (R01529, EC 5.1.3.1). Catalysed by ribulose-phosphate 3-epimerase: rpe (HDCHBGLK_01850).
Step 5: D-Ribulose 5-phosphate <=> D-Ribose 5-phosphate. D-Ribose 5-phosphate <=> D-Ribulose 5-phosphate (R01056, EC 5.3.1.6). Catalysed by ribose 5-phosphate isomerase B: rpiB_1 (HDCHBGLK_00708), rpiB_2 (HDCHBGLK_00744), rpiB_3 (HDCHBGLK_00745), rpiB_4 (HDCHBGLK_01732).

[Reaction sequence 2]
Step 1: Acetyl-CoA <=> Acetyl phosphate. Acetyl-CoA + Orthophosphate <=> CoA + Acetyl phosphate (R00230, EC 2.3.1.8). Catalysed by phosphate acetyltransferase: pta (HDCHBGLK_02911); putative phosphotransacetylase: pduL (HDCHBGLK_01654).
Step 2: Acetyl phosphate <=> Acetate. ATP + Acetate <=> ADP + Acetyl phosphate (R00315, EC 2.7.2.1). Catalysed by acetate kinase: ackA (HDCHBGLK_02912).

[Reaction sequence 3 (genes listed for only part of it)]
Step 1: CO2 + D-Ribulose 1,5-bisphosphate <=> 3-Phospho-D-glycerate. Reaction R00024. No gene is listed for this step.
Step 2: 3-Phospho-D-glycerate <=> 3-Phospho-D-glyceroyl phosphate. ATP + 3-Phospho-D-glycerate <=> ADP + 3-Phospho-D-glyceroyl phosphate (R01512, EC 2.7.2.3). Catalysed by phosphoglycerate kinase: pgk (HDCHBGLK_03160).
Step 3: 3-Phospho-D-glyceroyl phosphate <=> D-Glyceraldehyde 3-phosphate. D-Glyceraldehyde 3-phosphate + Orthophosphate + NAD+ <=> 3-Phospho-D-glyceroyl phosphate + NADH + H+ (R01061, EC 1.2.1.12). Catalysed by glyceraldehyde 3-phosphate dehydrogenase (phosphorylating): gap (HDCHBGLK_03161), gap1 (HDCHBGLK_03421).
Step 4: D-Glyceraldehyde 3-phosphate <=> Glycerone phosphate (R01015, EC 5.3.1.1). Catalysed by triosephosphate isomerase (TIM): tpiA (HDCHBGLK_03159).
Step 5: D-Glyceraldehyde 3-phosphate + Glycerone phosphate <=> D-Fructose 1,6-bisphosphate. D-Fructose 1,6-bisphosphate <=> Glycerone phosphate + D-Glyceraldehyde 3-phosphate (R01068, EC 4.1.2.13). Catalysed by fructose-bisphosphate aldolase, class I: fda_2 (HDCHBGLK_01903); fructose-bisphosphate aldolase, class II: fba_1 (HDCHBGLK_00647), fbaA (HDCHBGLK_00652), fba_2 (HDCHBGLK_00654), gatY (HDCHBGLK_01957).
Step 6: D-Fructose 1,6-bisphosphate <=> D-Fructose 6-phosphate. D-Fructose 1,6-bisphosphate + H2O <=> D-Fructose 6-phosphate + Orthophosphate (R00762, EC 3.1.3.11). Catalysed by fructose-1,6-bisphosphatase III: fbp (HDCHBGLK_00035).
Step 7: D-Fructose 6-phosphate + D-Glyceraldehyde 3-phosphate <=> D-Erythrose 4-phosphate + D-Xylulose 5-phosphate. Reaction R01067 (dxs_1, tkt_1, fas2, dxs_2, tktA, dxs_3, tkt_2), as in step 1 of reaction sequence 1.
Step 8: D-Erythrose 4-phosphate + Glycerone phosphate <=> Sedoheptulose 1,7-bisphosphate. Sedoheptulose 1,7-bisphosphate <=> Glycerone phosphate + D-Erythrose 4-phosphate (R01829, EC 4.1.2.13). Catalysed by fructose-bisphosphate aldolase, class I: fda_2; fructose-bisphosphate aldolase, class II: fba_1, fbaA, fba_2, gatY.
Step 9: From the product of step 7: D-Erythrose 4-phosphate + D-Fructose 6-phosphate <=> Sedoheptulose 7-phosphate + D-Glyceraldehyde 3-phosphate. Reaction R08575 (tal), as in step 2 of reaction sequence 1.
Step 10: From the product of step 8: Sedoheptulose 1,7-bisphosphate <=> Sedoheptulose 7-phosphate. Reaction R01845. No gene is listed for this step.
Step 11: Sedoheptulose 7-phosphate + D-Glyceraldehyde 3-phosphate <=> D-Ribose 5-phosphate + D-Xylulose 5-phosphate. Reaction R01641 (dxs_1, tkt_1, fas2, dxs_2, tktA, dxs_3, tkt_2), as in step 3 of reaction sequence 1.
Step 12: D-Ribose 5-phosphate <=> D-Ribulose 5-phosphate. Reaction R01056 (rpiB_1, rpiB_2, rpiB_3, rpiB_4), as in step 5 of reaction sequence 1.
Step 13: From the product of step 11: D-Xylulose 5-phosphate <=> D-Ribulose 5-phosphate. Reaction R01529 (rpe), as in step 4 of reaction sequence 1.
Step 14: D-Ribulose 5-phosphate <=> D-Ribulose 1,5-bisphosphate. Reaction R01523. No gene is listed for this step.

[Reaction sequence 4 (genes listed for only part of it)]
Step 1: beta-D-Glucose 6-phosphate <=> D-Glucono-1,5-lactone 6-phosphate. Reaction R02736 or R10907. No gene is listed for this step.
Step 2: D-Glucono-1,5-lactone 6-phosphate <=> 6-Phospho-D-gluconate. Reaction R02035. No gene is listed for this step.
Step 3: 6-Phospho-D-gluconate <=> D-Ribulose 5-phosphate. 6-Phospho-D-gluconate + NADP+ <=> D-Ribulose 5-phosphate + CO2 + NADPH + H+ (R01528, EC 1.1.1.44). Catalysed by 6-phosphogluconate dehydrogenase: gnd (HDCHBGLK_00711). Alternatively: 6-Phospho-D-gluconate + NAD+ <=> D-Ribulose 5-phosphate + CO2 + NADH + H+ (R10221, EC 1.1.1.343). Catalysed by 6-phosphogluconate dehydrogenase: gnd.
Step 4: D-Ribulose 5-phosphate <=> D-Xylulose 5-phosphate. Reaction R01529 (rpe), as in step 4 of reaction sequence 1.
Step 5: From the product of step 3: D-Ribulose 5-phosphate <=> D-Ribose 5-phosphate. Reaction R01056 (rpiB_1, rpiB_2, rpiB_3, rpiB_4), as in step 5 of reaction sequence 1.
Step 6: D-Ribose 5-phosphate + D-Xylulose 5-phosphate <=> Sedoheptulose 7-phosphate + D-Glyceraldehyde 3-phosphate. Reaction R01641 (dxs_1, tkt_1, fas2, dxs_2, tktA, dxs_3, tkt_2), as in step 3 of reaction sequence 1.
Step 7: Sedoheptulose 7-phosphate + D-Glyceraldehyde 3-phosphate <=> D-Erythrose 4-phosphate + D-Fructose 6-phosphate. Reaction R08575 (tal), as in step 2 of reaction sequence 1.
Step 8: D-Erythrose 4-phosphate + D-Xylulose 5-phosphate <=> D-Fructose 6-phosphate + D-Glyceraldehyde 3-phosphate. Reaction R01067 (dxs_1, tkt_1, fas2, dxs_2, tktA, dxs_3, tkt_2), as in step 1 of reaction sequence 1.
Step 9: D-Fructose 6-phosphate <=> alpha-D-Glucose 6-phosphate. alpha-D-Glucose 6-phosphate <=> D-Fructose 6-phosphate (R13199, EC 5.3.1.9). Catalysed by glucose-6-phosphate isomerase: pgi (HDCHBGLK_01011).
Step 10: alpha-D-Glucose 6-phosphate <=> beta-D-Glucose 6-phosphate (R02739, EC 5.3.1.9). Catalysed by glucose-6-phosphate isomerase: pgi.

[Reaction sequence 5 (genes listed for only part of it)]
Step 1: D-Gluconic acid <=> 2-Dehydro-3-deoxy-D-gluconate. Reaction R01538. No gene is listed for this step.
Step 2: 2-Dehydro-3-deoxy-D-gluconate <=> 2-Dehydro-3-deoxy-6-phospho-D-gluconate. ATP + 2-Dehydro-3-deoxy-D-gluconate <=> ADP + 2-Dehydro-3-deoxy-6-phospho-D-gluconate (R01541, EC 2.7.1.45). Catalysed by 2-dehydro-3-deoxygluconokinase: kdgK (HDCHBGLK_00417).
Step 3: 2-Dehydro-3-deoxy-6-phospho-D-gluconate <=> D-Glyceraldehyde 3-phosphate + Pyruvate (R05605, EC 4.1.2.14). Catalysed by 2-dehydro-3-deoxyphosphogluconate aldolase / (4S)-4-hydroxy-2-oxoglutarate aldolase: eda (HDCHBGLK_00713).
Step 4: D-Glyceraldehyde 3-phosphate <=> 3-Phospho-D-glyceroyl phosphate. Reaction R01061 (gap, gap1), as in step 3 of reaction sequence 3.
Step 5: 3-Phospho-D-glyceroyl phosphate <=> 3-Phospho-D-glycerate. Reaction R01512 (pgk), as in step 2 of reaction sequence 3.

[Reaction sequence 6 (genes listed for only part of it)]
Step 1: D-Ribulose 5-phosphate + Formaldehyde <=> D-arabino-Hex-3-ulose 6-phosphate. Reaction R05338. No gene is listed for this step.
Step 2: D-arabino-Hex-3-ulose 6-phosphate <=> D-Fructose 6-phosphate (R05339, EC 5.3.1.27). Catalysed by 6-phospho-3-hexuloisomerase: rmpB (HDCHBGLK_01277).
Step 3: D-Fructose 6-phosphate <=> D-Fructose 1,6-bisphosphate. ATP + D-Fructose 6-phosphate <=> ADP + D-Fructose 1,6-bisphosphate (R00756, EC 2.7.1.11). Catalysed by 6-phosphofructokinase 1: pfkA (HDCHBGLK_01449); ATP-dependent phosphofructokinase / diphosphate-dependent phosphofructokinase: pfp_1 (HDCHBGLK_00359), pfp_2 (HDCHBGLK_00366), pfp_3 (HDCHBGLK_01308).
Step 4: D-Fructose 1,6-bisphosphate <=> D-Glyceraldehyde 3-phosphate. Reaction R01068 (fda_2, fba_1, fbaA, fba_2, gatY), as in step 5 of reaction sequence 3.

[Further reactions]
- Acetyl-CoA <=> Malonyl-CoA. ATP + Acetyl-CoA + HCO3- <=> ADP + Orthophosphate + Malonyl-CoA (R00742, EC 6.4.1.2). Catalysed by acetyl-CoA carboxylase, biotin carboxylase subunit: accC (HDCHBGLK_00604); acetyl-CoA carboxylase biotin carboxyl carrier protein: accB (HDCHBGLK_00606).
- Fumarate <=> (S)-Malate. (S)-Malate <=> Fumarate + H2O (R01082, EC 4.2.1.2). Catalysed by fumarate hydratase subunit alpha: ttdA (HDCHBGLK_01205); fumarate hydratase subunit beta: fumB (HDCHBGLK_01206), fumA (HDCHBGLK_01869).
- Acetaldehyde <=> Acetyl-CoA. Acetaldehyde + CoA + NAD+ <=> Acetyl-CoA + NADH + H+ (R00228, EC 1.2.1.10). Catalysed by acetaldehyde dehydrogenase / alcohol dehydrogenase: adhE (HDCHBGLK_00499).
- Acetyl-CoA <=> Pyruvate. 2 Reduced ferredoxin + Acetyl-CoA + CO2 + 2 H+ <=> 2 Oxidized ferredoxin + Pyruvate + CoA (R01196, EC 1.2.7.1). Catalysed by pyruvate-ferredoxin/flavodoxin oxidoreductase: por (HDCHBGLK_00201).
- Acetyl-CoA <=> Pyruvate. Pyruvate + CoA + Oxidized flavodoxin <=> Acetyl-CoA + CO2 + Reduced flavodoxin (R10866, EC 1.2.8.1). Catalysed by pyruvate-ferredoxin/flavodoxin oxidoreductase: por.
- Pyruvate <=> Phosphoenolpyruvate. ATP + Pyruvate + Orthophosphate <=> AMP + Phosphoenolpyruvate + Diphosphate (R00206, EC 2.7.9.1). Catalysed by pyruvate, orthophosphate dikinase: ppdK (HDCHBGLK_00184).
- 2-Oxoglutarate <=> Isocitrate. Isocitrate + NADP+ <=> 2-Oxoglutarate + CO2 + NADPH + H+ (R00267, EC 1.1.1.42). Catalysed by isocitrate dehydrogenase: icd (HDCHBGLK_02926).
- Oxaloacetate + Acetyl-CoA <=> Citrate. Citrate + CoA <=> Acetyl-CoA + H2O + Oxaloacetate (R00351, EC 2.3.3.3, 2.3.3.5). Catalysed by 2-methylcitrate synthase: prpC2 (HDCHBGLK_01256); citrate (Re)-synthase: HDCHBGLK_02924.
- Isocitrate <=> Oxalosuccinate. Isocitrate + NADP+ <=> Oxalosuccinate + NADPH + H+ (R01899, EC 1.1.1.42). Catalysed by isocitrate dehydrogenase: icd.
- Oxalosuccinate <=> 2-Oxoglutarate. Oxalosuccinate <=> 2-Oxoglutarate + CO2 (R00268, EC 1.1.1.42). Catalysed by isocitrate dehydrogenase: icd.
- 2-Oxoglutarate <=> L-Glutamate. L-Glutamate + NADP+ + H2O <=> 2-Oxoglutarate + Ammonia + NADPH + H+ (R00248, EC 1.4.1.13, 1.4.1.3, 1.4.1.4). Catalysed by glutamate dehydrogenase (NAD(P)+): gdhA (HDCHBGLK_00362); glutamate dehydrogenase (NADP+): gdh (HDCHBGLK_03345); glutamate synthase (NADPH) large chain: gltB_1 (HDCHBGLK_02714); glutamate synthase (NADPH) small chain: gltB_2 (HDCHBGLK_02715), gltD_2 (HDCHBGLK_02945).
- Glycine <=> L-Serine. 5,10-Methylenetetrahydrofolate + Glycine + H2O <=> Tetrahydrofolate + L-Serine (R00945, EC 2.1.2.1). Catalysed by glycine hydroxymethyltransferase: glyA (HDCHBGLK_03534).
- D-Glycerate <=> 2-Phospho-D-glycerate. D-Glycerate + ATP <=> 2-Phospho-D-glycerate + ADP (R08572, EC 2.7.1.165). Catalysed by glycerate 2-kinase: garK (HDCHBGLK_01777).
- 2-Phospho-D-glycerate <=> Phosphoenolpyruvate. 2-Phospho-D-glycerate <=> Phosphoenolpyruvate + H2O (R00658, EC 4.2.1.11). Catalysed by enolase 1/2/3: eno (HDCHBGLK_02163).
- Phenylacetic acid <=> Phenylacetyl-CoA. ATP + Phenylacetic acid + CoA <=> AMP + Diphosphate + Phenylacetyl-CoA (R02539, EC 6.2.1.30). Catalysed by phenylacetate-CoA ligase: paaK (HDCHBGLK_00031), HDCHBGLK_02365, HDCHBGLK_02369.
- Formate + Tetrahydrofolate <=> 10-Formyltetrahydrofolate. Tetrahydrofolate + Formate + ATP <=> ADP + Orthophosphate + 10-Formyltetrahydrofolate (R00943, EC 6.3.4.3). Catalysed by formate--tetrahydrofolate ligase: fhs (HDCHBGLK_02942).
- 10-Formyltetrahydrofolate <=> 5,10-Methenyltetrahydrofolate. 5,10-Methenyltetrahydrofolate + H2O <=> 10-Formyltetrahydrofolate + H+ (R01655, EC 3.5.4.9). Catalysed by methylenetetrahydrofolate dehydrogenase (NADP+) / methenyltetrahydrofolate cyclohydrolase: folD (HDCHBGLK_03301).
- 5,10-Methenyltetrahydrofolate <=> 5,10-Methylenetetrahydrofolate. 5,10-Methylenetetrahydrofolate + NADP+ <=> 5,10-Methenyltetrahydrofolate + NADPH (R01220, EC 1.5.1.5). Catalysed by methylenetetrahydrofolate dehydrogenase (NADP+) / methenyltetrahydrofolate cyclohydrolase: folD.
- 5,10-Methylenetetrahydrofolate <=> 5-Methyltetrahydrofolate. 5-Methyltetrahydrofolate + NAD+ <=> 5,10-Methylenetetrahydrofolate + NADH + H+ (R07168, EC 1.5.1.54). Catalysed by methylenetetrahydrofolate reductase (NADH): metF_1 (HDCHBGLK_01417), metF_2 (HDCHBGLK_03099).
- Fumarate <=> Succinate. Fumarate + Coenzyme M + Coenzyme B <=> Succinate + Coenzyme M 7-mercaptoheptanoylthreonine-phosphate heterodisulfide (R10660, EC 1.3.4.1). Catalysed by fumarate reductase (CoM/CoB) subunit B: HDCHBGLK_01871, HDCHBGLK_01882.
- D-Glyceraldehyde <=> D-Glycerate. D-Glyceraldehyde + H2O + Oxidized ferredoxin <=> D-Glycerate + H+ + Reduced ferredoxin (R08571, EC 1.2.7.5). Catalysed by aldehyde:ferredoxin oxidoreductase: ydhV_1 (HDCHBGLK_00372), ydhV_2 (HDCHBGLK_01917).
- L-Aspartate <=> 4-Phospho-L-aspartate. ATP + L-Aspartate <=> ADP + 4-Phospho-L-aspartate (R00480, EC 2.7.2.4). Catalysed by aspartate kinase: lysC_1 (HDCHBGLK_00025), yclM (HDCHBGLK_03060), lysC_2 (HDCHBGLK_03727).
- 4-Phospho-L-aspartate <=> L-Aspartate 4-semialdehyde. L-Aspartate 4-semialdehyde + Orthophosphate + NADP+ <=> 4-Phospho-L-aspartate + NADPH + H+ (R02291, EC 1.2.1.11). Catalysed by aspartate-semialdehyde dehydrogenase: asd (HDCHBGLK_03225).
- L-Xylulose 5-phosphate <=> L-Ribulose 5-phosphate. L-Ribulose 5-phosphate <=> L-Xylulose 5-phosphate (R03244, EC 5.1.3.22). Catalysed by L-ribulose-5-phosphate 3-epimerase: ulaE_1 (HDCHBGLK_00409), ulaE_2 (HDCHBGLK_00767).
- L-Ribulose 5-phosphate <=> D-Xylulose 5-phosphate (R05850, EC 5.1.3.4). Catalysed by L-ribulose-5-phosphate 4-epimerase: ulaF (HDCHBGLK_00407), araD (HDCHBGLK_00773).
- Dimethylamine <=> 2-(Methylthio)ethanesulfonate. Dimethylamine + Coenzyme M <=> 2-(Methylthio)ethanesulfonate + Methylamine (R09999, EC 2.1.1.247, 2.1.1.249). Catalysed by dimethylamine corrinoid protein: metH_1 (HDCHBGLK_00478), metH_2 (HDCHBGLK_00481).
- Oxaloacetate <=> Phosphoenolpyruvate. ATP + Oxaloacetate <=> ADP + Phosphoenolpyruvate + CO2 (R00341, EC 4.1.1.49). Catalysed by phosphoenolpyruvate carboxykinase (ATP): HDCHBGLK_00147.
- Acetaldehyde <=> Acetate. Acetaldehyde + NAD+ + H2O <=> Acetate + NADH + H+ (R00710, EC 1.2.1.3). Catalysed by aldehyde dehydrogenase (NAD+): betB (HDCHBGLK_02275).
- Pyruvate <=> Phosphoenolpyruvate. ATP + Pyruvate <=> ADP + Phosphoenolpyruvate (R00200, EC 2.7.1.40). Catalysed by pyruvate kinase: pyk_1 (HDCHBGLK_01414), pyk_2 (HDCHBGLK_02898).
- Pyruvate <=> Acetyl-CoA. Pyruvate + CoA + NAD+ <=> Acetyl-CoA + CO2 + NADH + H+ (R00209, EC 1.2.1.104). Catalysed by dihydrolipoyl dehydrogenase: pdhD_1 (HDCHBGLK_02184), pdhD_2 (HDCHBGLK_03303).
- Pyruvate <=> Acetyl-CoA. Acetyl-CoA + Formate <=> CoA + Pyruvate (R00212, EC 2.3.1.54). Catalysed by formate C-acetyltransferase: pflB_1 (HDCHBGLK_02831), pflB_2 (HDCHBGLK_03450).
- L-Glutamate <=> L-Glutamine. 2 L-Glutamate + NADP+ <=> L-Glutamine + 2-Oxoglutarate + NADPH + H+ (R00114, EC 1.4.1.13). Catalysed by glutamate synthase (NADPH) large chain: gltB_1; glutamate synthase (NADPH) small chain: gltB_2, gltD_2.
- L-Glutamate <=> 2-Oxoglutarate. L-Glutamate + NAD+ + H2O <=> 2-Oxoglutarate + Ammonia + NADH + H+ (R00243, EC 1.4.1.3). Catalysed by glutamate dehydrogenase (NAD(P)+): gdhA.
- 2-Oxoglutarate <=> Succinyl-CoA. 2-Oxoglutarate + CoA + NAD+ <=> Succinyl-CoA + CO2 + NADH + H+ (R08549, EC 1.2.1.105). Catalysed by dihydrolipoyl dehydrogenase: pdhD_1, pdhD_2.
- L-Glutamate <=> L-Glutamyl-tRNA(Glu). tRNA(Glu) + L-Glutamate + ATP <=> L-Glutamyl-tRNA(Glu) + Diphosphate + AMP (R05578, EC 6.1.1.17, 6.1.1.24). Catalysed by glutamyl-tRNA synthetase: gltX (HDCHBGLK_02795).
- 5-Aminolevulinate <=> Porphobilinogen. 2 5-Aminolevulinate <=> Porphobilinogen + 2 H2O (R00036, EC 4.2.1.24). Catalysed by porphobilinogen synthase: hemB (HDCHBGLK_00098).
- Hydroxymethylbilane <=> Uroporphyrinogen III. Hydroxymethylbilane <=> Uroporphyrinogen III + H2O (R03165, EC 4.2.1.75). Catalysed by uroporphyrinogen III methyltransferase / synthase: nasF (HDCHBGLK_00099).
- Uroporphyrinogen III <=> Precorrin 2. 2 S-Adenosyl-L-methionine + Uroporphyrinogen III <=> 2 S-Adenosyl-L-homocysteine + Precorrin 2 (R03194, EC 2.1.1.107). Catalysed by uroporphyrinogen III methyltransferase / synthase: nasF.
- 3-Phospho-D-glycerate <=> 3-Phosphonooxypyruvate. 3-Phospho-D-glycerate + NAD+ <=> 3-Phosphonooxypyruvate + NADH + H+ (R01513, EC 1.1.1.95). Catalysed by D-3-phosphoglycerate dehydrogenase / 2-oxoglutarate reductase: yoaD_1 (HDCHBGLK_00750), yoaD_2 (HDCHBGLK_00752), yoaD_3 (HDCHBGLK_02238), serA (HDCHBGLK_02851).
- Glycerone phosphate <=> Methylglyoxal. Glycerone phosphate <=> Methylglyoxal + Orthophosphate (R01016, EC 4.2.3.3). Catalysed by methylglyoxal synthase: mgsA_1 (HDCHBGLK_03030), mgsA_2 (HDCHBGLK_03220).
- D-Fructose 6-phosphate <=> D-Fructose 1,6-bisphosphate. Diphosphate + D-Fructose 6-phosphate <=> Orthophosphate + D-Fructose 1,6-bisphosphate (R00764, EC 2.7.1.90). Catalysed by ATP-dependent phosphofructokinase / diphosphate-dependent phosphofructokinase: pfp_1, pfp_2, pfp_3.
- D-Fructose 6-phosphate <=> D-Fructose 1,6-bisphosphate. ADP + D-Fructose 6-phosphate <=> AMP + D-Fructose 1,6-bisphosphate (R05805, EC 2.7.1.146). Catalysed by ADP-dependent phosphofructokinase/glucokinase: HDCHBGLK_00653.
- D-Ribose 5-phosphate <=> 5-Phospho-alpha-D-ribose 1-diphosphate. ATP + D-Ribose 5-phosphate <=> AMP + 5-Phospho-alpha-D-ribose 1-diphosphate (R01049, EC 2.7.6.1). Catalysed by ribose-phosphate pyrophosphokinase: prs_1 (HDCHBGLK_01282), prs_2 (HDCHBGLK_02853).
- Glutaconyl-1-CoA <=> Crotonoyl-CoA. Glutaconyl-1-CoA <=> Crotonoyl-CoA + CO2 (R03028, EC 1.3.8.6, 7.2.4.5). Catalysed by carboxybiotin decarboxylase: gcdB (HDCHBGLK_03212); glutaconyl-CoA/methylmalonyl-CoA decarboxylase subunit gamma: gcdC (HDCHBGLK_03213); glutaconyl-CoA/methylmalonyl-CoA decarboxylase subunit delta: HDCHBGLK_03214.
- L-Serine <=> O-Acetyl-L-serine. L-Serine + Acetyl-CoA <=> O-Acetyl-L-serine + CoA (R00586, EC 2.3.1.30). Catalysed by serine O-acetyltransferase: cysE (HDCHBGLK_03334).
- Hydrogen sulfide + O-Acetyl-L-serine <=> Acetate + L-Cysteine. O-Acetyl-L-serine + Hydrogen sulfide <=> L-Cysteine + Acetate (R00897, EC 2.5.1.47). Catalysed by cysteine synthase: cysK (HDCHBGLK_00171), cysK1 (HDCHBGLK_02429).
- L-Serine <=> 5,10-Methylenetetrahydromethanopterin. L-Serine + 5,6,7,8-Tetrahydromethanopterin <=> 5,10-Methylenetetrahydromethanopterin + Glycine + H2O (R09099, EC 2.1.2.1). Catalysed by glycine hydroxymethyltransferase: glyA.
- 2-Phospho-D-glycerate <=> 3-Phospho-D-glycerate (R01518, EC 5.4.2.12). Catalysed by 2,3-bisphosphoglycerate-independent phosphoglycerate mutase: gpmI (HDCHBGLK_03157); 2,3-bisphosphoglycerate-independent phosphoglycerate mutase: HDCHBGLK_00026.
- alpha-D-Glucose 6-phosphate <=> beta-D-Fructose 6-phosphate (R02740, EC 5.3.1.9). Catalysed by glucose-6-phosphate isomerase: pgi.
- D-Gluconic acid <=> 6-Phospho-D-gluconate. ATP + D-Gluconic acid <=> ADP + 6-Phospho-D-gluconate (R01737, EC 2.7.1.12). Catalysed by gluconokinase: lyx_2 (HDCHBGLK_00717).
- 2-Dehydro-3-deoxy-D-gluconate <=> (4S)-4,6-Dihydroxy-2,5-dioxohexanoate. 2-Dehydro-3-deoxy-D-gluconate + NAD+ <=> (4S)-4,6-Dihydroxy-2,5-dioxohexanoate + NADH + H+ (R01542, EC 1.1.1.127). Catalysed by 2-dehydro-3-deoxy-D-gluconate 5-dehydrogenase: kduD_1 (HDCHBGLK_00712).
- L-Aspartate 4-semialdehyde <=> (2S,4S)-4-Hydroxy-2,3,4,5-tetrahydrodipicolinate. L-Aspartate 4-semialdehyde + Pyruvate <=> (2S,4S)-4-Hydroxy-2,3,4,5-tetrahydrodipicolinate + H2O (R10147, EC 4.3.3.7). Catalysed by 4-hydroxy-tetrahydrodipicolinate synthase: dapA (HDCHBGLK_00037).
- Xanthine <=> Urate. Xanthine + NAD+ + H2O <=> Urate + NADH + H+ (R02103, EC 1.17.1.4). Catalysed by xanthine dehydrogenase molybdenum-binding subunit: xdhA (HDCHBGLK_02474); xanthine dehydrogenase FAD-binding subunit: ndhF (HDCHBGLK_02475); xanthine dehydrogenase iron-sulfur-binding subunit: cdhC (HDCHBGLK_02476).
- Ammonia <=> L-Glutamine. ATP + L-Glutamate + Ammonia <=> ADP + Orthophosphate + L-Glutamine (R00253, EC 6.3.1.2). Catalysed by glutamine synthetase: glnA_1 (HDCHBGLK_00646), glnA_2 (HDCHBGLK_01655).
- 3'-Phosphoadenylyl sulfate <=> Adenylyl sulfate. 3'-Phosphoadenylyl sulfate + H2O <=> Adenylyl sulfate + Orthophosphate (R00508, EC 3.1.3.7). Catalysed by bifunctional oligoribonuclease and PAP phosphatase NrnA: nrnA (HDCHBGLK_03128).
- Thiosulfate <=> Sulfite. Thiosulfate + Cyanide ion <=> Sulfite + Thiocyanate (R01931, EC 2.8.1.1). Catalysed by thiosulfate/3-mercaptopyruvate sulfurtransferase: HDCHBGLK_01895.
- Carbamoyl phosphate <=> Ammonia + CO2. ATP + Ammonia + HCO3- <=> ADP + Carbamoyl phosphate + H2O (R00150, EC 2.7.2.2). Catalysed by carbamate kinase: arcC1_1 (HDCHBGLK_00266), arcC1_2 (HDCHBGLK_02479).
- Ethanol <=> Acetaldehyde. Ethanol + NAD+ <=> Acetaldehyde + NADH + H+ (R00754, EC 1.1.1.1). Catalysed by acetaldehyde dehydrogenase / alcohol dehydrogenase: adhE.
- D-Fructose 1-phosphate <=> Glycerone phosphate. D-Fructose 1-phosphate <=> Glycerone phosphate + D-Glyceraldehyde (R02568, EC 4.1.2.13). Catalysed by fructose-bisphosphate aldolase, class I: fda_2; fructose-bisphosphate aldolase, class II: fba_1, fbaA, fba_2, gatY.
- alpha-D-Glucose <=> beta-D-Glucose (R01602, EC 5.1.3.3). Catalysed by aldose 1-epimerase: mro (HDCHBGLK_03553).
- beta-D-Glucose <=> beta-D-Glucose 6-phosphate. ATP + beta-D-Glucose <=> ADP + beta-D-Glucose 6-phosphate (R01600, EC 2.7.1.2). Catalysed by glucokinase: glcK (HDCHBGLK_00049).
- beta-D-Glucose <=> beta-D-Glucose 6-phosphate. beta-D-Glucose + ADP <=> beta-D-Glucose 6-phosphate + AMP (R09086, EC 2.7.1.147). Catalysed by ADP-dependent phosphofructokinase/glucokinase: HDCHBGLK_00653.
- alpha-D-Glucose <=> alpha-D-Glucose 6-phosphate. ATP + alpha-D-Glucose <=> ADP + alpha-D-Glucose 6-phosphate (R01786, EC 2.7.1.2). Catalysed by glucokinase: glcK.
- alpha-D-Glucose <=> alpha-D-Glucose 6-phosphate. alpha-D-Glucose + ADP <=> alpha-D-Glucose 6-phosphate + AMP (R09085, EC 2.7.1.147). Catalysed by ADP-dependent phosphofructokinase/glucokinase: HDCHBGLK_00653.
- D-Glucose 1-phosphate <=> alpha-D-Glucose 6-phosphate (R00959, EC 5.4.2.2). Catalysed by phosphoglucomutase: pgcA (HDCHBGLK_01294).
- Butanal <=> Butanoyl-CoA. Butanal + CoA + NAD+ <=> Butanoyl-CoA + NADH + H+ (R01172, EC 1.2.1.10). Catalysed by acetaldehyde dehydrogenase / alcohol dehydrogenase: adhE.
- Benzoyl phosphate <=> Benzoate. Benzoyl phosphate + H2O <=> Benzoate + Orthophosphate (R01421, EC 3.6.1.7). Catalysed by acylphosphatase: yccX (HDCHBGLK_00252).
- O-Phospho-L-homoserine <=> L-Threonine. O-Phospho-L-homoserine + H2O <=> L-Threonine + Orthophosphate (R01466, EC 4.2.3.1). Catalysed by threonine synthase: thrC (HDCHBGLK_00149).
- L-Threonine <=> Glycine. L-Threonine <=> Glycine + Acetaldehyde (R00751, EC 4.1.2.48). Catalysed by threonine aldolase: ltaE (HDCHBGLK_00455).
- L-Homoserine <=> L-Aspartate 4-semialdehyde. L-Homoserine + NAD+ <=> L-Aspartate 4-semialdehyde + NADH + H+ (R01773, EC 1.1.1.3). Catalysed by homoserine dehydrogenase: hom_1 (HDCHBGLK_00027), hom_2 (HDCHBGLK_03404).
- L-Homoserine <=> L-Aspartate 4-semialdehyde. L-Homoserine + NADP+ <=> L-Aspartate 4-semialdehyde + NADPH + H+ (R01775, EC 1.1.1.3). Catalysed by homoserine dehydrogenase: hom_1, hom_2.
- L-Homoserine <=> O-Succinyl-L-homoserine. Succinyl-CoA + L-Homoserine <=> CoA + O-Succinyl-L-homoserine (R01777, EC 2.3.1.46). Catalysed by homoserine O-succinyltransferase/O-acetyltransferase: metA (HDCHBGLK_03308).
- L-Rhamnulose <=> L-Rhamnulose 1-phosphate. ATP + L-Rhamnulose <=> ADP + L-Rhamnulose 1-phosphate (R03014, EC 2.7.1.5). Catalysed by rhamnulokinase: rhaB_1 (HDCHBGLK_00679), rhaB_2 (HDCHBGLK_00771).
- LL-2,6-Diaminoheptanedioate <=> meso-2,6-Diaminoheptanedioate (R02735, EC 5.1.1.7). Catalysed by diaminopimelate epimerase: dapF_1 (HDCHBGLK_01657), dapF_2 (HDCHBGLK_02191).
- meso-2,6-Diaminoheptanedioate <=> L-Lysine. meso-2,6-Diaminoheptanedioate <=> L-Lysine + CO2 (R00451, EC 4.1.1.20). Catalysed by diaminopimelate decarboxylase: lysA (HDCHBGLK_02900).
- L-Fucose <=> L-Fuculose (R03163, EC 5.3.1.25, 5.3.1.3). Catalysed by L-fucose/D-arabinose isomerase: fucI (HDCHBGLK_01967).
- L-Fuculose 1-phosphate <=> (S)-Lactaldehyde + Glycerone phosphate. L-Fuculose 1-phosphate <=> Glycerone phosphate + (S)-Lactaldehyde (R02262, EC 4.1.2.17). Catalysed by L-fuculose-phosphate aldolase: fucA_1 (HDCHBGLK_00676), fucA_2 (HDCHBGLK_00751), fucA_3 (HDCHBGLK_00770), fucA_4 (HDCHBGLK_02240).
- D-Fructose <=> D-Fructose 1-phosphate. Protein N(pi)-phospho-L-histidine + D-Fructose <=> Protein histidine + D-Fructose 1-phosphate (R03232, EC 2.7.1.202). Catalysed by fructose PTS system EIIBC or EIIC component: fruA (HDCHBGLK_02453).
- D-Allose 6-phosphate <=> D-Allulose 6-phosphate (R09030, EC 5.3.1.6). Catalysed by ribose 5-phosphate isomerase B: rpiB_1, rpiB_2, rpiB_3, rpiB_4.
- O-Phospho-L-serine <=> 3-Phosphonooxypyruvate. O-Phospho-L-serine + 2-Oxoglutarate <=> 3-Phosphonooxypyruvate + L-Glutamate (R04173, EC 2.6.1.52). Catalysed by phosphoserine aminotransferase: serC (HDCHBGLK_02850).
- 2,3,4,5-Tetrahydrodipicolinate <=> (2S,4S)-4-Hydroxy-2,3,4,5-tetrahydrodipicolinate. 2,3,4,5-Tetrahydrodipicolinate + NAD+ + H2O <=> (2S,4S)-4-Hydroxy-2,3,4,5-tetrahydrodipicolinate + NADH + H+ (R04198, EC 1.17.1.8). Catalysed by 4-hydroxy-tetrahydrodipicolinate reductase: dapB_1 (HDCHBGLK_00036), dapB_2 (HDCHBGLK_00342).
- 2,3,4,5-Tetrahydrodipicolinate <=> (2S,4S)-4-Hydroxy-2,3,4,5-tetrahydrodipicolinate. 2,3,4,5-Tetrahydrodipicolinate + NADP+ + H2O <=> (2S,4S)-4-Hydroxy-2,3,4,5-tetrahydrodipicolinate + NADPH + H+ (R04199, EC 1.17.1.8). Catalysed by 4-hydroxy-tetrahydrodipicolinate reductase: dapB_1, dapB_2.
- N-Succinyl-LL-2,6-diaminoheptanedioate <=> N-Succinyl-2-L-amino-6-oxoheptanedioate. N-Succinyl-LL-2,6-diaminoheptanedioate + 2-Oxoglutarate <=> N-Succinyl-2-L-amino-6-oxoheptanedioate + L-Glutamate (R04475, EC 2.6.1.17). Catalysed by acetylornithine/N-succinyldiaminopimelate aminotransferase: argD (HDCHBGLK_02310).
- Chloroacetaldehyde <=> Chloroacetic acid. Chloroacetaldehyde + NAD+ + H2O <=> Chloroacetic acid + NADH + H+ (R05286, EC 1.2.1.3). Catalysed by aldehyde dehydrogenase (NAD+): betB.
- trans-3-Chloro-2-propene-1-ol <=> trans-3-Chloroallyl aldehyde. trans-3-Chloro-2-propene-1-ol + NAD+ <=> trans-3-Chloroallyl aldehyde + NADH + H+ (R05233, EC 1.1.1.1). Catalysed by acetaldehyde dehydrogenase / alcohol dehydrogenase: adhE.
- trans-3-Chloroallyl aldehyde <=> trans-3-Chloroacrylic acid. trans-3-Chloroallyl aldehyde + H2O <=> trans-3-Chloroacrylic acid + 2 H+ (R05237, EC 1.2.1.3). Catalysed by aldehyde dehydrogenase (NAD+): betB.
- cis-3-Chloro-2-propene-1-ol <=> cis-3-Chloroallyl aldehyde. cis-3-Chloro-2-propene-1-ol + NAD+ <=> cis-3-Chloroallyl aldehyde + NADH + H+ (R05234, EC 1.1.1.1). Catalysed by acetaldehyde dehydrogenase / alcohol dehydrogenase: adhE.
- cis-3-Chloroallyl aldehyde <=> cis-3-Chloroacrylic acid. cis-3-Chloroallyl aldehyde + H2O <=> cis-3-Chloroacrylic acid + 2 H+ (R05238, EC 1.2.1.3). Catalysed by aldehyde dehydrogenase (NAD+): betB.
- 1-Hydroxymethylnaphthalene <=> 1-Naphthaldehyde. 1-Hydroxymethylnaphthalene + NAD+ <=> 1-Naphthaldehyde + NADH + H+ (R06917, EC 1.1.1.1). Catalysed by acetaldehyde dehydrogenase / alcohol dehydrogenase: adhE.
- (2-Naphthyl)methanol <=> 2-Naphthaldehyde. (2-Naphthyl)methanol + NAD+ <=> 2-Naphthaldehyde + NADH + H+ (R06927, EC 1.1.1.1). Catalysed by acetaldehyde dehydrogenase / alcohol dehydrogenase: adhE.

[Other genes on the map]
- fucU (HDCHBGLK_00412): L-fucose mutarotase [K02431; EC 5.1.3.29]

The pathway described above: Microbial metabolism in diverse environments - Clostridium scindens
KEGG pathway csci01120
Class: Pathway map

[Modules complete in this genome]
- Pentose phosphate pathway, non-oxidative phase, fructose-6P => ribose-5P (M00007)
- Phosphate acetyltransferase-acetate kinase pathway, acetyl-CoA => acetate (M00579)

[Related pathways]
- Glycolysis / Gluconeogenesis; Citrate cycle (TCA cycle); Pentose phosphate pathway; Pentose and glucuronate interconversions; Fructose and mannose metabolism; Ascorbate and aldarate metabolism; Purine metabolism; Glycine, serine and threonine metabolism; Lysine biosynthesis; Lysine degradation; Tyrosine metabolism; Phenylalanine metabolism; Pyruvate metabolism; Chloroalkane and chloroalkene degradation; Naphthalene degradation; Glyoxylate and dicarboxylate metabolism; Methane metabolism; Carbon fixation by Calvin cycle; Other carbon fixation pathways; Vitamin B6 metabolism; Nicotinate and nicotinamide metabolism; Nitrogen metabolism; Sulfur metabolism
